One subsystem of allFastcore_output (diCenzo-GC/Tn-Core), a genome-scale metabolic model of an organism or community that the file does not name: 13 reactions and 23 genes.
The model file names no subsystems; reactions are grouped by the subsystem or pathway that their identifiers have in BiGG, VMH, KEGG or MetaCyc, so a group may be only a fragment of its pathway.

1. 2-Deoxy-D-ribose 1-phosphate 1,5-phosphomutase, EC 5.4.2.7
   deoxyribose-1-phosphate <=> deoxyribose-5-phosphate  (cytosol)
   Genes: smc04119
   Note: PROTEIN_ASSOCIATION:deoB;KEGG_RID:R02749;PROTEIN_CLASS:5.4.2.7

2. 2-Deoxy-D-ribose-5-phosphate acetaldehyde-lyase, EC 4.1.2.4
   deoxyribose-5-phosphate <=> Acetaldehyde + Glyceraldehyde3-phosphate  (cytosol)
   Genes: smc02333 or smb21300
   Note: PROTEIN_ASSOCIATION:(smc02333 or deoC);KEGG_RID:R01066;PROTEIN_CLASS:4.1.2.4

3. Sedoheptulose-7-phosphate:D-glyceraldehyde-3-phosphate, EC 2.2.1.1
   Glyceraldehyde3-phosphate + Sedoheptulose7-phosphate <=> D-Xylulose5-phosphate + ribose-5-phosphate  (cytosol)
   Genes: (smc03978 or smb20200 or smc02342) or smc00269 or smc00270
   Note: PROTEIN_ASSOCIATION:((tkt2 or cbbT or tkt1) or smc00269 or smc00270);KEGG_RID:R01641;PROTEIN_CLASS:2.2.1.1

4. ATP:D-ribose-5-phosphate pyrophosphotransferase, EC 2.7.6.1
   ATP + ribose-5-phosphate <=> AMP + PRPP  (cytosol)
   Genes: smc02686
   Note: PROTEIN_ASSOCIATION:prsA;KEGG_RID:R01049;PROTEIN_CLASS:2.7.6.1

5. D-Ribose-5-phosphate ketol-isomerase, EC 5.3.1.6
   ribose-5-phosphate <=> D-Ribulose5-phosphate  (cytosol)
   Genes: (smc01613 or smb20371) or smc00152
   Note: PROTEIN_ASSOCIATION:((rpiB or smb20371) or rpiA);KEGG_RID:R01056;PROTEIN_CLASS:5.3.1.6

6. D-Ribulose-5-phosphate 3-epimerase, EC 5.1.3.1
   D-Ribulose5-phosphate <=> D-Xylulose5-phosphate  (cytosol)
   Genes: smc00511 or smb20195
   Note: PROTEIN_ASSOCIATION:(rpe or ppe);KEGG_RID:R01529;PROTEIN_CLASS:5.1.3.1

7. D-Xylulose 5-phosphate D-glyceraldehyde-3-phosphate-lyase, EC 4.1.2.22, 4.1.2.9
   H+ + D-Xylulose5-phosphate + Phosphate => Acetylphosphate + H2O + Glyceraldehyde3-phosphate  (cytosol)
   Genes: sma1084 or smc04146
   Note: PROTEIN_ASSOCIATION:(sma1084 or smc04146);KEGG_RID:R01621;PROTEIN_CLASS:4.1.2.9

8. Sedoheptulose-7-phosphate:D-glyceraldehyde-3-phosphate, EC 2.2.1.2
   Glyceraldehyde3-phosphate + Sedoheptulose7-phosphate <=> D-fructose-6-phosphate + D-Erythrose4-phosphate  (cytosol)
   Genes: smc02495
   Note: PROTEIN_ASSOCIATION:smc02495;KEGG_RID:R08575;PROTEIN_CLASS:2.2.1.2

9. 2-dehydro-3-deoxy-D-gluconate-6-phosphate, EC 4.1.2.-, 4.1.2.14
   2-Keto-3-deoxy-6-phosphogluconate <=> Glyceraldehyde3-phosphate + Pyruvate  (cytosol)
   Genes: smc02043 or smc03153
   Note: PROTEIN_ASSOCIATION:(eda1 or eda2);KEGG_RID:R05605;PROTEIN_CLASS:4.1.2.14

10. D-Ribose 1,5-phosphomutase, EC 5.4.2.2, 5.4.2.7
   Ribose 1-phosphate <=> ribose-5-phosphate  (cytosol)
   Genes: smc04119
   Note: PROTEIN_ASSOCIATION:deoB;KEGG_RID:R01057;PROTEIN_CLASS:5.4.2.7

11. beta-D-Glucose-6-phosphate:NADP+ 1-oxoreductase, EC 1.1.1.49
   NADP + beta-D-Glucose 6-phosphate <=> H+ + NADPH + 6-phospho-D-glucono-1-5-lactone  (cytosol)
   Genes: smc03070
   Note: PROTEIN_ASSOCIATION:zwf;KEGG_RID:R02736;PROTEIN_CLASS:1.1.1.49

12. 6-Phospho-D-glucono-1,5-lactone lactonohydrolase, EC 3.1.1.31
   H2O + 6-phospho-D-glucono-1-5-lactone => H+ + 6-Phospho-D-gluconate  (cytosol)
   Genes: smc03069
   Note: PROTEIN_ASSOCIATION:pgl;KEGG_RID:R02035;PROTEIN_CLASS:3.1.1.31

13. 6-Phospho-D-gluconate hydro-lyase, EC 4.2.1.12
   6-Phospho-D-gluconate => H2O + 2-Keto-3-deoxy-6-phosphogluconate  (cytosol)
   Genes: smc03068 or sma0235
   Note: PROTEIN_ASSOCIATION:(edd or sma0235);KEGG_RID:R02036;PROTEIN_CLASS:4.2.1.12

Genes: smc03978, smb20200, smc02342, smc00269, smc00270, smc02495, smc00511, smb20195, smc04119, smc03070, smc03068, sma0235, smc02043, smc03153, sma1084, smc04146, smc02686, smc01613, smb20371, smc00152, smc02333, smb21300, smc03069

Subsystem: Pentose phosphate pathway